A KEGG organism pathway
Organism: Pseudomonas sp. 31-12 (Prokaryotes > Bacteria > other Gammaproteobacteria > Pseudomonas)
Genes are placed on KEGG's reference pathway by orthology. The organism may not use every step.
Only part of this genome's gene assignments is listed here.

Reactions
5-Aminopentanamide => 5-Aminopentanoate. 5-Aminopentanamide + H2O <=> 5-Aminopentanoate + Ammonia (R02273, EC 3.5.1.30). Catalysed by 5-aminopentanamidase: DJ564_29815.
Crotonoyl-CoA => (S)-3-Hydroxybutanoyl-CoA. (S)-3-Hydroxybutanoyl-CoA <=> Crotonoyl-CoA + H2O (R03026, EC 4.2.1.17). Catalysed by 3-hydroxyacyl-CoA dehydrogenase / enoyl-CoA hydratase / 3-hydroxybutyryl-CoA epimerase / enoyl-CoA isomerase: fadB (DJ564_10805).
(S)-3-Hydroxybutanoyl-CoA <=> Acetoacetyl-CoA. (S)-3-Hydroxybutanoyl-CoA + NAD+ <=> Acetoacetyl-CoA + NADH + H+ (R01975, EC 1.1.1.35). Catalysed by 3-hydroxyacyl-CoA dehydrogenase / enoyl-CoA hydratase / 3-hydroxybutyryl-CoA epimerase / enoyl-CoA isomerase: fadB.
Delta1-Piperideine-2-carboxylate => L-Pipecolate. L-Pipecolate + NADP+ <=> Delta1-Piperideine-2-carboxylate + NADPH + H+ (R02203, EC 1.5.1.21). Catalysed by delta1-piperideine-2-carboxylate reductase: DJ564_15240.
L-2-Aminoadipate 6-semialdehyde <=> L-2-Aminoadipate (R13037). Catalysed by L-aminoadipate-semialdehyde dehydrogenase: DJ564_03835.
Enzyme N6-(dihydrolipoyl)lysine => Enzyme N6-(lipoyl)lysine. Enzyme N6-(dihydrolipoyl)lysine + NAD+ <=> Enzyme N6-(lipoyl)lysine + NADH + H+ (R07618, EC 1.8.1.4). Catalysed by dihydrolipoyl dehydrogenase: lpdA (DJ564_00750), lpdA (DJ564_09575), lpdA (DJ564_13950).

This pathway is Lysine degradation - Pseudomonas sp. 31-12.
KEGG pathway pssz00310
Class: Metabolism > Amino acid metabolism
